Cardiolipin Biosynthesis CL(i-14:0/i-12:0/a-21:0/a-21:0)[rac] (SMP0432189)

Organism: Mus musculus
Category: Metabolite Pathway / Metabolic

Description
Cardiolipin (CL) is an important component of the inner mitochondrial membrane where it constitutes about 20% of the total lipid composition. It is essential for the optimal function of numerous enzymes that are involved in mitochondrial energy metabolism (Wikipedia). Cardiolipin biosynthesis occurs mainly in the mitochondria, but there also exists an alternative synthesis route for CDP-diacylglycerol that takes place in the endoplasmic reticulum. This second route may supplement this pathway. All membrane-localized enzymes are coloured dark green in the image. First, dihydroxyacetone phosphate (or glycerone phosphate) from glycolysis is used by the cytosolic enzyme glycerol-3-phosphate dehydrogenase [NAD(+)] to synthesize sn-glycerol 3-phosphate. Second, the mitochondrial outer membrane enzyme glycerol-3-phosphate acyltransferase esterifies an acyl-group to the sn-1 position of sn-glycerol 3-phosphate to form 1-acyl-sn-glycerol 3-phosphate (lysophosphatidic acid or LPA). Third, the enzyme 1-acyl-sn-glycerol-3-phosphate acyltransferase converts LPA into phosphatidic acid (PA or 1,2-diacyl-sn-glycerol 3-phosphate) by esterifying an acyl-group to the sn-2 position of the glycerol backbone. PA is then transferred to the inner mitochondrial membrane to continue cardiolipin synthesis. Fourth, magnesium-dependent phosphatidate cytidylyltransferase catalyzes the conversion of PA into CDP-diacylglycerol. Fifth, CDP-diacylglycerol--glycerol-3-phosphate 3-phosphatidyltransferase synthesizes phosphatidylglycerophosphate (PGP). Sixth, phosphatidylglycerophosphatase and protein-tyrosine phosphatase dephosphorylates PGP to form phosphatidylglycerol (PG). Last, cardiolipin synthase catalyzes the synthesis of cardiolipin by transferring a phosphatidyl group from a second CDP-diacylglycerol to PG. It requires a divalent metal cation cofactor.

References
PMID 3027100, PMID 3755721, PMID 3015943, PMID 1721057, PMID 16682971, PMID 16141072